Glycerophospholipid metabolism in an organism or community that the file does not name
Subsystem of CP070982 (sDiegoMart/coralme), a genome-scale metabolic model of an organism or community that the file does not name. It holds 117 reactions and 18 genes.
The model file names no subsystems; reactions are grouped by the subsystem or pathway that their identifiers have in BiGG, VMH, KEGG or MetaCyc, so a group may be only a fragment of its pathway.

- Phosphate + H+ + Dodecanoyl-ACP (n-C12:0ACP) -> Acyl carrier protein + Dodecanoly-phosphate (n-C12:0) in the cytosol. Acyl-(acyl carrier protein):phosphate acyltransferase (C12:0) (EC 2.3.1.15), encoded by G_PA14_25670 [JYG34_07715] and G_PA14_25640 [JYG34_07700].
- Dodecanoly-phosphate (n-C12:0) + Glycerol 3-phosphate -> Phosphate + H+ + 1-dodecanoyl-sn-glycerol 3-phosphate in the cytosol. Acyl-phosphate:glycerol-3-phosphate acyltransferase (C12:0) (EC 2.3.1.15), encoded by G_PA14_07580 [JYG34_01920].
- Dodecanoyl-ACP (n-C12:0ACP) + 1-dodecanoyl-sn-glycerol 3-phosphate -> Acyl carrier protein + 1,2-didodecanoyl-sn-glycerol 3-phosphate in the cytosol. 1-tetradecanoyl-sn-glycerol 3-phosphate O-acyltransferase (n-C12:0) (EC 2.3.1.51), encoded by G_PA14_00060 [JYG34_00060] or G_PA14_56570 [JYG34_05295].
- H+ + CTP + 1,2-didodecanoyl-sn-glycerol 3-phosphate -> Diphosphate + CDP-1,2-didodecanoylglycerol in the cytosol. CDP-diacylglycerol synthetase (n-C12:0) (EC 2.7.7.41), encoded by G_PA14_17120 [JYG34_20015].
- Glycerol 3-phosphate + CDP-1,2-didodecanoylglycerol -> H+ + CMP + Phosphatidylglycerophosphate (didodecanoyl, n-C12:0) in the cytosol. Phosphatidylglycerol synthase (n-C12:0) (EC 2.7.8.5), encoded by G_PA14_30670 [JYG34_16490].
- H2O + Phosphatidylglycerophosphate (didodecanoyl, n-C12:0) -> Phosphate + Phosphatidylglycerol (didodecanoyl, n-C12:0) in the cytosol. Phosphatidylglycerol phosphate phosphatase (n-C14:0) (EC 3.1.3.27), encoded by G_PA14_11470 [JYG34_02730].
- L-Serine + CDP-1,2-didodecanoylglycerol -> H+ + CMP + Phosphatidylserine (didodecanoyl, n-C12:0) in the cytosol. Phosphatidylserine syntase (n-C12:0) (EC 2.7.8.8), encoded by G_PA14_62120 [JYG34_22265].
- H+ + Phosphatidylserine (didodecanoyl, n-C12:0) -> Phosphatidylethanolamine (didodecanoyl, n-C12:0) + CO2 in the cytosol. Phosphatidylserine decarboxylase (n-C12:0) (EC 4.1.1.65), encoded by G_PA14_65500 [JYG34_23395].
- Phosphate + H+ + Myristoyl-ACP (n-C14:0ACP) -> Acyl carrier protein + Tetradecanoyl-phosphate (n-C14:0) in the cytosol. Acyl-(acyl carrier protein):phosphate acyltransferase (C14:0) (EC 2.3.1.15), encoded by G_PA14_25670 [JYG34_07715] and G_PA14_25640 [JYG34_07700].
- Tetradecanoyl-phosphate (n-C14:0) + Glycerol 3-phosphate -> Phosphate + H+ + 1-tetradecanoyl-sn-glycerol 3-phosphate in the cytosol. Acyl-phosphate:glycerol-3-phosphate acyltransferase (C14:0) (EC 2.3.1.15), encoded by G_PA14_07580 [JYG34_01920].
- Myristoyl-ACP (n-C14:0ACP) + 1-tetradecanoyl-sn-glycerol 3-phosphate -> Acyl carrier protein + 1,2-ditetradecanoyl-sn-glycerol 3-phosphate in the cytosol. 1-tetradecanoyl-sn-glycerol 3-phosphate O-acyltransferase (n-C14:0) (EC 2.3.1.51), encoded by G_PA14_00060 [JYG34_00060] or G_PA14_56570 [JYG34_05295].
- H+ + CTP + 1,2-ditetradecanoyl-sn-glycerol 3-phosphate -> Diphosphate + CDP-1,2-ditetradecanoylglycerol in the cytosol. CDP-diacylglycerol synthetase (n-C14:0) (EC 2.7.7.41), encoded by G_PA14_17120 [JYG34_20015].
- Glycerol 3-phosphate + CDP-1,2-ditetradecanoylglycerol -> H+ + CMP + Phosphatidylglycerophosphate (ditetradecanoyl, n-C14:0) in the cytosol. Phosphatidylglycerol synthase (n-C14:0) (EC 2.7.8.5), encoded by G_PA14_30670 [JYG34_16490].
- L-Serine + CDP-1,2-ditetradecanoylglycerol -> H+ + CMP + Phosphatidylserine (ditetradecanoyl, n-C14:0) in the cytosol. Phosphatidylserine syntase (n-C14:0) (EC 2.7.8.8), encoded by G_PA14_62120 [JYG34_22265].
- H+ + Phosphatidylserine (ditetradecanoyl, n-C14:0) -> Phosphatidylethanolamine (ditetradecanoyl, n-C14:0) + CO2 in the cytosol. Phosphatidylserine decarboxylase (n-C14:0) (EC 4.1.1.65), encoded by G_PA14_65500 [JYG34_23395].
- Phosphate + H+ + Cis-tetradec-7-enoyl-[acyl-carrier protein] (n-C14:1) -> Acyl carrier protein + Tetradecanoyl-phosphate (n-C14:1) in the cytosol. Acyl-(acyl carrier protein):phosphate acyltransferase (C14:1) (EC 2.3.1.15), encoded by G_PA14_25670 [JYG34_07715] and G_PA14_25640 [JYG34_07700].
- Tetradecanoyl-phosphate (n-C14:1) + Glycerol 3-phosphate -> Phosphate + H+ + 1-tetradec-7-enoyl-sn-glycerol 3-phosphate in the cytosol. Acyl-phosphate:glycerol-3-phosphate acyltransferase (C14:1) (EC 2.3.1.15), encoded by G_PA14_07580 [JYG34_01920].
- Cis-tetradec-7-enoyl-[acyl-carrier protein] (n-C14:1) + 1-tetradec-7-enoyl-sn-glycerol 3-phosphate -> Acyl carrier protein + 1,2-ditetradec-7-enoyl-sn-glycerol 3-phosphate in the cytosol. 1-tetradec-7-enoyl-sn-glycerol 3-phosphate O-acyltransferase (n-C14:1) (EC 2.3.1.51), encoded by G_PA14_00060 [JYG34_00060] or G_PA14_56570 [JYG34_05295].
- H+ + CTP + 1,2-ditetradec-7-enoyl-sn-glycerol 3-phosphate -> Diphosphate + CDP-1,2-ditetradec-7-enoylglycerol in the cytosol. CDP-diacylglycerol synthetase (n-C14:1) (EC 2.7.7.41), encoded by G_PA14_17120 [JYG34_20015].
- Glycerol 3-phosphate + CDP-1,2-ditetradec-7-enoylglycerol -> H+ + CMP + Phosphatidylglycerophosphate (ditetradec-7-enoyl, n-C14:1) in the cytosol. Phosphatidylglycerol synthase (n-C14:1) (EC 2.7.8.5), encoded by G_PA14_30670 [JYG34_16490].
- L-Serine + CDP-1,2-ditetradec-7-enoylglycerol -> H+ + CMP + Phosphatidylserine (ditetradec-7-enoyl, n-C14:1) in the cytosol. Phosphatidylserine syntase (n-C14:1) (EC 2.7.8.8), encoded by G_PA14_62120 [JYG34_22265].
- H+ + Phosphatidylserine (ditetradec-7-enoyl, n-C14:1) -> Phosphatidylethanolamine (ditetradec-7-enoyl, n-C14:1) + CO2 in the cytosol. Phosphatidylserine decarboxylase (n-C14:1) (EC 4.1.1.65), encoded by G_PA14_65500 [JYG34_23395].
- Phosphate + H+ + Palmitoyl-ACP (n-C16:0ACP) -> Acyl carrier protein + Hexadecanoyl-phosphate (n-C16:0) in the cytosol. Acyl-(acyl carrier protein):phosphate acyltransferase (C16:0) (EC 2.3.1.15), encoded by G_PA14_25670 [JYG34_07715] and G_PA14_25640 [JYG34_07700].
- Hexadecanoyl-phosphate (n-C16:0) + Glycerol 3-phosphate -> Phosphate + H+ + 1-hexadecanoyl-sn-glycerol 3-phosphate in the cytosol. Acyl-phosphate:glycerol-3-phosphate acyltransferase (C16:0) (EC 2.3.1.15), encoded by G_PA14_07580 [JYG34_01920].
- Palmitoyl-ACP (n-C16:0ACP) + 1-hexadecanoyl-sn-glycerol 3-phosphate -> Acyl carrier protein + 1,2-dihexadecanoyl-sn-glycerol 3-phosphate in the cytosol. 1-hexadecanoyl-sn-glycerol 3-phosphate O-acyltransferase (n-C16:0) (EC 2.3.1.51), encoded by G_PA14_00060 [JYG34_00060] or G_PA14_56570 [JYG34_05295].
- H+ + CTP + 1,2-dihexadecanoyl-sn-glycerol 3-phosphate -> Diphosphate + CDP-1,2-dihexadecanoylglycerol in the cytosol. CDP-diacylglycerol synthetase (n-C16:0) (EC 2.7.7.41), encoded by G_PA14_17120 [JYG34_20015].
- Glycerol 3-phosphate + CDP-1,2-dihexadecanoylglycerol -> H+ + CMP + Phosphatidylglycerophosphate (dihexadecanoyl, n-C16:0) in the cytosol. Phosphatidylglycerol synthase (n-C16:0) (EC 2.7.8.5), encoded by G_PA14_30670 [JYG34_16490].
- H2O + Phosphatidylglycerophosphate (dihexadecanoyl, n-C16:0) -> Phosphate + Phosphatidylglycerol (dihexadecanoyl, n-C16:0) in the cytosol. Phosphatidylglycerol phosphate phosphatase (n-C16:0) (EC 3.1.3.27), encoded by G_PA14_11470 [JYG34_02730].
- L-Serine + CDP-1,2-dihexadecanoylglycerol -> H+ + CMP + Phosphatidylserine (dihexadecanoyl, n-C16:0) in the cytosol. Phosphatidylserine syntase (n-C16:0) (EC 2.7.8.8), encoded by G_PA14_62120 [JYG34_22265].
- H+ + Phosphatidylserine (dihexadecanoyl, n-C16:0) -> Phosphatidylethanolamine (dihexadecanoyl, n-C16:0) + CO2 in the cytosol. Phosphatidylserine decarboxylase (n-C16:0) (EC 4.1.1.65), encoded by G_PA14_65500 [JYG34_23395].
- Phosphate + H+ + Cis-hexadec-9-enoyl-[acyl-carrier protein] (n-C16:1) -> Acyl carrier protein + Hexadecanoyl-phosphate (n-C16:1) in the cytosol. Acyl-(acyl carrier protein):phosphate acyltransferase (C16:1) (EC 2.3.1.15), encoded by G_PA14_25670 [JYG34_07715] and G_PA14_25640 [JYG34_07700].
- Hexadecanoyl-phosphate (n-C16:1) + Glycerol 3-phosphate -> Phosphate + H+ + 1-hexadec-9-enoyl-sn-glycerol 3-phosphate in the cytosol. Acyl-phosphate:glycerol-3-phosphate acyltransferase (C16:1) (EC 2.3.1.15), encoded by G_PA14_07580 [JYG34_01920].
- Cis-hexadec-9-enoyl-[acyl-carrier protein] (n-C16:1) + 1-hexadec-9-enoyl-sn-glycerol 3-phosphate -> Acyl carrier protein + 1,2-dihexadec-9-enoyl-sn-glycerol 3-phosphate in the cytosol. 1-hexadec-7-enoyl-sn-glycerol 3-phosphate O-acyltransferase (n-C16:1) (EC 2.3.1.51), encoded by G_PA14_00060 [JYG34_00060] or G_PA14_56570 [JYG34_05295].
- H+ + CTP + 1,2-dihexadec-9-enoyl-sn-glycerol 3-phosphate -> Diphosphate + CDP-1,2-dihexadec-9-enoylglycerol in the cytosol. CDP-diacylglycerol synthetase (n-C16:1) (EC 2.7.7.41), encoded by G_PA14_17120 [JYG34_20015].
- Glycerol 3-phosphate + CDP-1,2-dihexadec-9-enoylglycerol -> H+ + CMP + Phosphatidylglycerophosphate (dihexadec-9-enoyl, n-C16:1) in the cytosol. Phosphatidylglycerol synthase (n-C16:1) (EC 2.7.8.5), encoded by G_PA14_30670 [JYG34_16490].
- H2O + Phosphatidylglycerophosphate (dihexadec-9-enoyl, n-C16:1) -> Phosphate + Phosphatidylglycerol (dihexadec-9-enoyl, n-C16:1) in the cytosol. Phosphatidylglycerol phosphate phosphatase (n-C16:1) (EC 3.1.3.27), encoded by G_PA14_11470 [JYG34_02730].
- L-Serine + CDP-1,2-dihexadec-9-enoylglycerol -> H+ + CMP + Phosphatidylserine (dihexadec-9-enoyl, n-C16:1) in the cytosol. Phosphatidylserine syntase (n-C16:1) (EC 2.7.8.8), encoded by G_PA14_62120 [JYG34_22265].
- H+ + Phosphatidylserine (dihexadec-9-enoyl, n-C16:1) -> Phosphatidylethanolamine (dihexadec-9enoyl, n-C16:1) + CO2 in the cytosol. Phosphatidylserine decarboxylase (n-C16:1) (EC 4.1.1.65), encoded by G_PA14_65500 [JYG34_23395].
- H2O + 1,2-dihexadec-9-enoyl-sn-glycerol 3-phosphate -> Phosphate + 1,2-Diacyl-sn-glycerol (dihexadec-9-enoyl, n-C16:1) in the cytosol. Phosphatidate phosphatase (n-C16:1), no gene assigned.
- ATP + 1,2-Diacyl-sn-glycerol (dihexadec-9-enoyl, n-C16:1) -> ADP + H+ + 1,2-dihexadec-9-enoyl-sn-glycerol 3-phosphate in the cytosol. Diacylglycerol kinase (n-C16:1) (EC 2.7.1.107), encoded by G_PA14_17675 [JYG34_19650].
- Phosphate + H+ + Octadecanoyl-ACP (n-C18:0ACP) -> Acyl carrier protein + Octadecanoyl-phosphate (n-C18:0) in the cytosol. Acyl-(acyl carrier protein):phosphate acyltransferase (C18:0) (EC 2.3.1.15), encoded by G_PA14_25670 [JYG34_07715] and G_PA14_25640 [JYG34_07700].
- Octadecanoyl-phosphate (n-C18:0) + Glycerol 3-phosphate -> Phosphate + H+ + 1-octadecanoyl-sn-glycerol 3-phosphate in the cytosol. Acyl-phosphate:glycerol-3-phosphate acyltransferase (C18:0) (EC 2.3.1.15), encoded by G_PA14_07580 [JYG34_01920].
- Octadecanoyl-ACP (n-C18:0ACP) + 1-octadecanoyl-sn-glycerol 3-phosphate -> Acyl carrier protein + 1,2-dioctadecanoyl-sn-glycerol 3-phosphate in the cytosol. 1-octadecanoyl-sn-glycerol 3-phosphate O-acyltransferase (n-C18:0) (EC 2.3.1.51), encoded by G_PA14_00060 [JYG34_00060] or G_PA14_56570 [JYG34_05295].
- H+ + CTP + 1,2-dioctadecanoyl-sn-glycerol 3-phosphate -> Diphosphate + CDP-1,2-dioctadecanoylglycerol in the cytosol. CDP-diacylglycerol synthetase (n-C18:0) (EC 2.7.7.41), encoded by G_PA14_17120 [JYG34_20015].
- Glycerol 3-phosphate + CDP-1,2-dioctadecanoylglycerol -> H+ + CMP + Phosphatidylglycerophosphate (dioctadecanoyl, n-C18:0) in the cytosol. Phosphatidylglycerol synthase (n-C18:0) (EC 2.7.8.5), encoded by G_PA14_30670 [JYG34_16490].
- H2O + Phosphatidylglycerophosphate (dioctadecanoyl, n-C18:0) -> Phosphate + Phosphatidylglycerol (dioctadecanoyl, n-C18:0) in the cytosol. Phosphatidylglycerol phosphate phosphatase (n-C18:0) (EC 3.1.3.27), encoded by G_PA14_11470 [JYG34_02730].
- L-Serine + CDP-1,2-dioctadecanoylglycerol -> H+ + CMP + Phosphatidylserine (dioctadecanoyl, n-C18:0) in the cytosol. Phosphatidylserine syntase (n-C18:0) (EC 2.7.8.8), encoded by G_PA14_62120 [JYG34_22265].
- H+ + Phosphatidylserine (dioctadecanoyl, n-C18:0) -> Phosphatidylethanolamine (dioctadecanoyl, n-C18:0) + CO2 in the cytosol. Phosphatidylserine decarboxylase (n-C18:0) (EC 4.1.1.65), encoded by G_PA14_65500 [JYG34_23395].
- Phosphate + H+ + Cis-octadec-11-enoyl-[acyl-carrier protein] (n-C18:1) -> Acyl carrier protein + Octadecanoyl-phosphate (n-C18:1) in the cytosol. Acyl-(acyl carrier protein):phosphate acyltransferase (C18:1) (EC 2.3.1.15), encoded by G_PA14_25670 [JYG34_07715] and G_PA14_25640 [JYG34_07700].
- Octadecanoyl-phosphate (n-C18:1) + Glycerol 3-phosphate -> Phosphate + H+ + 1-octadec-11-enoyl-sn-glycerol 3-phosphate in the cytosol. Acyl-phosphate:glycerol-3-phosphate acyltransferase (C18:1) (EC 2.3.1.15), encoded by G_PA14_07580 [JYG34_01920].
- Cis-octadec-11-enoyl-[acyl-carrier protein] (n-C18:1) + 1-octadec-11-enoyl-sn-glycerol 3-phosphate -> Acyl carrier protein + 1,2-dioctadec-11-enoyl-sn-glycerol 3-phosphate in the cytosol. 1-octadec-7-enoyl-sn-glycerol 3-phosphate O-acyltransferase (n-C18:1) (EC 2.3.1.51), encoded by G_PA14_00060 [JYG34_00060] or G_PA14_56570 [JYG34_05295].
- H+ + CTP + 1,2-dioctadec-11-enoyl-sn-glycerol 3-phosphate -> Diphosphate + CDP-1,2-dioctadec-11-enoylglycerol in the cytosol. CDP-diacylglycerol synthetase (n-C18:1) (EC 2.7.7.41), encoded by G_PA14_17120 [JYG34_20015].
- Glycerol 3-phosphate + CDP-1,2-dioctadec-11-enoylglycerol -> H+ + CMP + Phosphatidylglycerophosphate (dioctadec-11-enoyl, n-C18:1) in the cytosol. Phosphatidylglycerol synthase (n-C18:1) (EC 2.7.8.5), encoded by G_PA14_30670 [JYG34_16490].
- H2O + Phosphatidylglycerophosphate (dioctadec-11-enoyl, n-C18:1) -> Phosphate + Phosphatidylglycerol (dioctadec-11-enoyl, n-C18:1) in the cytosol. Phosphatidylglycerol phosphate phosphatase (n-C18:1) (EC 3.1.3.27), encoded by G_PA14_11470 [JYG34_02730].
- L-Serine + CDP-1,2-dioctadec-11-enoylglycerol -> H+ + CMP + Phosphatidylserine (dioctadec-11-enoyl, n-C18:1) in the cytosol. Phosphatidylserine syntase (n-C18:1) (EC 2.7.8.8), encoded by G_PA14_62120 [JYG34_22265].
- H+ + Phosphatidylserine (dioctadec-11-enoyl, n-C18:1) -> Phosphatidylethanolamine (dioctadec-11-enoyl, n-C18:1) + CO2 in the cytosol. Phosphatidylserine decarboxylase (n-C18:1) (EC 4.1.1.65), encoded by G_PA14_65500 [JYG34_23395].
- H2O + 1,2-dioctadec-11-enoyl-sn-glycerol 3-phosphate -> Phosphate + 1,2-Diacyl-sn-glycerol (dioctadec-11-enoyl, n-C18:1) in the cytosol. Phosphatidate phosphatase (n-C18:1), no gene assigned.
- ATP + 1,2-Diacyl-sn-glycerol (dioctadec-11-enoyl, n-C18:1) -> ADP + H+ + 1,2-dioctadec-11-enoyl-sn-glycerol 3-phosphate in the cytosol. Diacylglycerol kinase (n-C18:1) (EC 2.7.1.107), encoded by G_PA14_17675 [JYG34_19650].
- ATP + 1,2-Diacyl-sn-glycerol (didodecanoyl, n-C12:0) -> ADP + H+ + 1,2-didodecanoyl-sn-glycerol 3-phosphate in the cytosol. Diacylglycerol kinase (n-C12:0) (EC 2.7.1.107), encoded by G_PA14_17675 [JYG34_19650].
- ATP + 1,2-Diacyl-sn-glycerol (ditetradecanoyl, n-C14:0) -> ADP + H+ + 1,2-ditetradecanoyl-sn-glycerol 3-phosphate in the cytosol. Diacylglycerol kinase (n-C14:0) (EC 2.7.1.107), encoded by G_PA14_17675 [JYG34_19650].
- ATP + 1,2-Diacyl-sn-glycerol (ditetradec-7-enoyl, n-C14:1) -> ADP + H+ + 1,2-ditetradec-7-enoyl-sn-glycerol 3-phosphate in the cytosol. Diacylglycerol kinase (n-C14:1) (EC 2.7.1.107), encoded by G_PA14_17675 [JYG34_19650].
- ATP + 1,2-Diacyl-sn-glycerol (dihexadecanoyl, n-C16:0) -> ADP + H+ + 1,2-dihexadecanoyl-sn-glycerol 3-phosphate in the cytosol. Diacylglycerol kinase (n-C16:0) (EC 2.7.1.107), encoded by G_PA14_17675 [JYG34_19650].
- ATP + 1,2-Diacyl-sn-glycerol (dioctadecanoyl, n-C18:0) -> ADP + H+ + 1,2-dioctadecanoyl-sn-glycerol 3-phosphate in the cytosol. Diacylglycerol kinase (n-C18:0) (EC 2.7.1.107), encoded by G_PA14_17675 [JYG34_19650].
- H2O + Sn-Glycero-3-phosphocholine -> H+ + Glycerol 3-phosphate + Choline in the cytosol. Glycerophosphodiester phosphodiesterase (Glycerophosphocholine) (EC 3.1.4.2, 3.1.4.46), encoded by G_PA14_25400 [JYG34_17630].
- Dodecanoyl-ACP (n-C12:0ACP) + Glycerol 3-phosphate -> Acyl carrier protein + 1-dodecanoyl-sn-glycerol 3-phosphate in the cytosol. Glycerol-3-phosphate acyltransferase (C12:0) (EC 2.3.1.15), encoded by G_PA14_16860 [JYG34_20130].
- Myristoyl-ACP (n-C14:0ACP) + Glycerol 3-phosphate -> Acyl carrier protein + 1-tetradecanoyl-sn-glycerol 3-phosphate in the cytosol. Glycerol-3-phosphate acyltransferase (C14:0) (EC 2.3.1.15), encoded by G_PA14_16860 [JYG34_20130].
- Cis-tetradec-7-enoyl-[acyl-carrier protein] (n-C14:1) + Glycerol 3-phosphate -> Acyl carrier protein + 1-tetradec-7-enoyl-sn-glycerol 3-phosphate in the cytosol. Glycerol-3-phosphate acyltransferase (C14:1) (EC 2.3.1.15), encoded by G_PA14_16860 [JYG34_20130].
- Palmitoyl-ACP (n-C16:0ACP) + Glycerol 3-phosphate -> Acyl carrier protein + 1-hexadecanoyl-sn-glycerol 3-phosphate in the cytosol. Glycerol-3-phosphate acyltransferase (C16:0) (EC 2.3.1.15), encoded by G_PA14_16860 [JYG34_20130].
- Cis-hexadec-9-enoyl-[acyl-carrier protein] (n-C16:1) + Glycerol 3-phosphate -> Acyl carrier protein + 1-hexadec-9-enoyl-sn-glycerol 3-phosphate in the cytosol. Glycerol-3-phosphate acyltransferase (C16:1) (EC 2.3.1.15), encoded by G_PA14_16860 [JYG34_20130].
- Octadecanoyl-ACP (n-C18:0ACP) + Glycerol 3-phosphate -> Acyl carrier protein + 1-octadecanoyl-sn-glycerol 3-phosphate in the cytosol. Glycerol-3-phosphate acyltransferase (C18:0) (EC 2.3.1.15), encoded by G_PA14_16860 [JYG34_20130].
- Cis-octadec-11-enoyl-[acyl-carrier protein] (n-C18:1) + Glycerol 3-phosphate -> Acyl carrier protein + 1-octadec-11-enoyl-sn-glycerol 3-phosphate in the cytosol. Glycerol-3-phosphate acyltransferase (C18:1) (EC 2.3.1.15), encoded by G_PA14_16860 [JYG34_20130].
- H2O + Glycerophosphoserine -> H+ + L-Serine + Glycerol 3-phosphate in the cytosol. Glycerophosphodiester phosphodiesterase (Glycerophosphoserine) (EC 3.1.4.46), encoded by G_PA14_25400 [JYG34_17630].
- H2O + Glycerophosphoglycerol -> H+ + Glycerol + Glycerol 3-phosphate in the cytosol. Glycerophosphodiester phosphodiesterase (Glycerophosphoglycerol) (EC 3.1.4.46), encoded by G_PA14_25400 [JYG34_17630].
- H2O + Sn-Glycero-3-phospho-1-inositol -> H+ + Myo-Inositol + Glycerol 3-phosphate in the cytosol. Glycerophosphodiester phosphodiesterase (Glycerophosphoinositol) (EC 3.1.4.44, 3.1.4.46), encoded by G_PA14_25400 [JYG34_17630].
- H2O + 1-dodecanoyl-sn-glycerol 3-phosphate -> H+ + Dodecanoate (n-C12:0) + Glycerol 3-phosphate in the periplasm. Lysophospholipase L1 (2-acylglycerophosphotidate, n-C12:0) (periplasm) (EC 3.1.1.5, 3.1.2.-), encoded by G_PA14_27160 [JYG34_09220].
- H2O + 1-tetradecanoyl-sn-glycerol 3-phosphate -> H+ + Tetradecanoate (n-C14:0) + Glycerol 3-phosphate in the periplasm. Lysophospholipase L1 (2-acylglycerophosphotidate, n-C14:0) (periplasm) (EC 3.1.1.5, 3.1.2.-), encoded by G_PA14_27160 [JYG34_09220].
- H2O + 1-tetradec-7-enoyl-sn-glycerol 3-phosphate -> H+ + Tetradecenoate (n-C14:1) + Glycerol 3-phosphate in the periplasm. Lysophospholipase L1 (2-acylglycerophosphotidate, n-C14:1) (periplasm) (EC 3.1.1.5, 3.1.2.-), encoded by G_PA14_27160 [JYG34_09220].
- H2O + 1-hexadecanoyl-sn-glycerol 3-phosphate -> H+ + Hexadecanoate (n-C16:0) + Glycerol 3-phosphate in the periplasm. Lysophospholipase L1 (2-acylglycerophosphotidate, n-C16:0) (periplasm) (EC 3.1.1.5, 3.1.2.-), encoded by G_PA14_27160 [JYG34_09220].
- H2O + 1-hexadec-9-enoyl-sn-glycerol 3-phosphate -> H+ + Hexadecenoate (n-C16:1) + Glycerol 3-phosphate in the periplasm. Lysophospholipase L1 (2-acylglycerophosphotidate, n-C16:1) (periplasm) (EC 3.1.1.5, 3.1.2.-), encoded by G_PA14_27160 [JYG34_09220].
- H2O + 1-octadecanoyl-sn-glycerol 3-phosphate -> H+ + Octadecanoate (n-C18:0) + Glycerol 3-phosphate in the periplasm. Lysophospholipase L1 (2-acylglycerophosphotidate, n-C18:0) (periplasm) (EC 3.1.1.5, 3.1.2.-), encoded by G_PA14_27160 [JYG34_09220].
- H2O + 1-octadec-11-enoyl-sn-glycerol 3-phosphate -> H+ + Octadecenoate (n-C18:1) + Glycerol 3-phosphate in the periplasm. Lysophospholipase L1 (2-acylglycerophosphotidate, n-C18:1) (periplasm) (EC 3.1.1.5, 3.1.2.-), encoded by G_PA14_27160 [JYG34_09220].
- H2O + 1-Acyl-sn-glycero-3-phosphoglycerol (n-C12:0) -> H+ + Dodecanoate (n-C12:0) + Glycerophosphoglycerol in the periplasm. Lysophospholipase L1 (2-acylglycerophosphoglycerol, n-C12:0) (periplasm) (EC 3.1.1.5, 3.1.2.-), encoded by G_PA14_27160 [JYG34_09220].
- H2O + 2-Acyl-sn-glycero-3-phosphoethanolamine (n-C16:0) -> H+ + Hexadecanoate (n-C16:0) + Sn-Glycero-3-phosphoethanolamine in the cytosol. Lysophospholipase L2 (2-acylglycerophosphoethanolamine, n-C16:0) (EC 3.1.1.5), encoded by G_PA14_21320 [JYG34_18980].
- H2O + Sn-Glycero-3-phosphoethanolamine -> H+ + Glycerol 3-phosphate + Ethanolamine in the cytosol. Glycerophosphodiester phosphodiesterase (Glycerophosphoethanolamine) (EC 3.1.4.2, 3.1.4.46), encoded by G_PA14_25400 [JYG34_17630].
- H2O + 2-Acyl-sn-glycero-3-phosphoethanolamine (n-C18:0) -> H+ + Octadecanoate (n-C18:0) + Sn-Glycero-3-phosphoethanolamine in the cytosol. Lysophospholipase L2 (2-acylglycerophosphoethanolamine, n-C18:0) (EC 3.1.1.5), encoded by G_PA14_21320 [JYG34_18980].
- H2O + Phosphatidylglycerophosphate (didodecanoyl, n-C12:0) -> Phosphate + Phosphatidylglycerol (didodecanoyl, n-C12:0) in the periplasm. Phosphatidylglycerol phosphate phosphatase (periplasm, n-C14:0) (EC 3.1.3.27), encoded by G_PA14_11470 [JYG34_02730].
- 2 Phosphatidylglycerol (didodecanoyl, n-C12:0) <-> Cardiolipin (tetradodecanoyl, n-C12:0) + Glycerol in the periplasm. Cardiolipin synthase (periplasmic, n-C12:0) (EC 2.7.8.-), encoded by G_PA14_71220 [JYG34_26100] or G_PA14_70110 [JYG34_25655].
- H2O + Cardiolipin (tetradodecanoyl, n-C12:0) -> H+ + 1,2-didodecanoyl-sn-glycerol 3-phosphate + Phosphatidylglycerol (didodecanoyl, n-C12:0) in the periplasm. Cardiolipin hydrolase (periplasm, n-C12:0), no gene assigned.
- 2 Phosphatidylglycerol (ditetradecanoyl, n-C14:0) <-> Cardiolipin (tetratetradecanoyl, n-C14:0) + Glycerol in the periplasm. Cardiolipin synthase (periplasmic, n-C14:0) (EC 2.7.8.-), encoded by G_PA14_71220 [JYG34_26100] or G_PA14_70110 [JYG34_25655].
- H2O + Cardiolipin (tetratetradecanoyl, n-C14:0) -> H+ + 1,2-ditetradecanoyl-sn-glycerol 3-phosphate + Phosphatidylglycerol (ditetradecanoyl, n-C14:0) in the periplasm. Cardiolipin hydrolase (periplasm, n-C14:0), no gene assigned.
- 2 Phosphatidylglycerol (ditetradec-7-enoyl, n-C14:1) <-> Cardiolipin (tetratetradec-7-enoyl, n-C14:1) + Glycerol in the periplasm. Cardiolipin synthase (periplasmic, n-C14:1) (EC 2.7.8.-), encoded by G_PA14_71220 [JYG34_26100] or G_PA14_70110 [JYG34_25655].
- H2O + Cardiolipin (tetratetradec-7-enoyl, n-C14:1) -> H+ + 1,2-ditetradec-7-enoyl-sn-glycerol 3-phosphate + Phosphatidylglycerol (ditetradec-7-enoyl, n-C14:1) in the periplasm. Cardiolipin hydrolase (periplasm, n-C14:1), no gene assigned.
- 2 Phosphatidylglycerol (dihexadecanoyl, n-C16:0) <-> Cardiolipin (tetrahexadecanoyl, n-C16:0) + Glycerol in the periplasm. Cardiolipin synthase (periplasmic, n-C16:0) (EC 2.7.8.-), encoded by G_PA14_71220 [JYG34_26100] or G_PA14_70110 [JYG34_25655].
- H2O + Cardiolipin (tetrahexadecanoyl, n-C16:0) -> H+ + Phosphatidylglycerol (dihexadecanoyl, n-C16:0) + 1,2-dihexadecanoyl-sn-glycerol 3-phosphate in the periplasm. Cardiolipin hydrolase (periplasm, n-C16:0), no gene assigned.
- H2O + Phosphatidylglycerol (dihexadecanoyl, n-C16:0) -> H+ + Hexadecanoate (n-C16:0) + 1-Acyl-sn-glycero-3-phosphoglycerol (n-C16:0) in the periplasm. Phospholipase A2 (phosphatidylglycerol, n-C16:0) (periplasm), no gene assigned.
- H2O + 1-Acyl-sn-glycero-3-phosphoglycerol (n-C16:0) -> H+ + Hexadecanoate (n-C16:0) + Glycerophosphoglycerol in the periplasm. Lysophospholipase L1 (2-acylglycerophosphoglycerol, n-C16:0) (periplasm) (EC 3.1.1.5, 3.1.2.-), encoded by G_PA14_27160 [JYG34_09220].
- 2 Phosphatidylglycerol (dihexadec-9-enoyl, n-C16:1) <-> Cardiolipin (tetrahexadec-9-enoyl, n-C16:1) + Glycerol in the periplasm. Cardiolipin synthase (periplasmic, n-C16:1) (EC 2.7.8.-), encoded by G_PA14_71220 [JYG34_26100] or G_PA14_70110 [JYG34_25655].
- H2O + Cardiolipin (tetrahexadec-9-enoyl, n-C16:1) -> H+ + 1,2-dihexadec-9-enoyl-sn-glycerol 3-phosphate + Phosphatidylglycerol (dihexadec-9-enoyl, n-C16:1) in the periplasm. Cardiolipin hydrolase (periplasm, n-C16:1), no gene assigned.
- 2 Phosphatidylglycerol (dioctadecanoyl, n-C18:0) <-> Cardiolipin (tetraoctadecanoyl, n-C18:0) + Glycerol in the periplasm. Cardiolipin synthase (periplasmic, n-C18:0) (EC 2.7.8.-), encoded by G_PA14_71220 [JYG34_26100] or G_PA14_70110 [JYG34_25655].
- H2O + Cardiolipin (tetraoctadecanoyl, n-C18:0) -> H+ + 1,2-dioctadecanoyl-sn-glycerol 3-phosphate + Phosphatidylglycerol (dioctadecanoyl, n-C18:0) in the periplasm. Cardiolipin hydrolase (periplasm, n-C18:0), no gene assigned.
- 2 Phosphatidylglycerol (dioctadec-11-enoyl, n-C18:1) <-> Cardiolipin (tetraoctadec-11-enoyl, n-C18:1) + Glycerol in the periplasm. Cardiolipin synthase (periplasmic, n-C18:1) (EC 2.7.8.-), encoded by G_PA14_71220 [JYG34_26100] or G_PA14_70110 [JYG34_25655].
- H2O + Cardiolipin (tetraoctadec-11-enoyl, n-C18:1) -> H+ + 1,2-dioctadec-11-enoyl-sn-glycerol 3-phosphate + Phosphatidylglycerol (dioctadec-11-enoyl, n-C18:1) in the periplasm. Cardiolipin hydrolase (periplasm, n-C18:1), no gene assigned.
- H2O + Phosphatidylglycerophosphate (ditetradecanoyl, n-C14:0) -> Phosphate + Phosphatidylglycerol (ditetradecanoyl, n-C14:0) in the periplasm. Phosphatidylglycerol phosphate phosphatase (periplasm, n-C14:0) (EC 3.1.3.27), encoded by G_PA14_11470 [JYG34_02730].
- H2O + Phosphatidylglycerophosphate (ditetradec-7-enoyl, n-C14:1) -> Phosphate + Phosphatidylglycerol (ditetradec-7-enoyl, n-C14:1) in the periplasm. Phosphatidylglycerol phosphate phosphatase (periplasm, n-C14:1) (EC 3.1.3.27), encoded by G_PA14_11470 [JYG34_02730].
- H2O + Phosphatidylglycerophosphate (dihexadecanoyl, n-C16:0) -> Phosphate + Phosphatidylglycerol (dihexadecanoyl, n-C16:0) in the periplasm. Phosphatidylglycerol phosphate phosphatase (periplasm, n-C16:0) (EC 3.1.3.27), encoded by G_PA14_11470 [JYG34_02730].
- H2O + Phosphatidylglycerophosphate (dihexadec-9-enoyl, n-C16:1) -> Phosphate + Phosphatidylglycerol (dihexadec-9-enoyl, n-C16:1) in the periplasm. Phosphatidylglycerol phosphate phosphatase (periplasm, n-C16:1) (EC 3.1.3.27), encoded by G_PA14_11470 [JYG34_02730].
- H2O + Phosphatidylglycerophosphate (dioctadecanoyl, n-C18:0) -> Phosphate + Phosphatidylglycerol (dioctadecanoyl, n-C18:0) in the periplasm. Phosphatidylglycerol phosphate phosphatase (periplasm, n-C18:0) (EC 3.1.3.27), encoded by G_PA14_11470 [JYG34_02730].
- H2O + Phosphatidylglycerophosphate (dioctadec-11-enoyl, n-C18:1) -> Phosphate + Phosphatidylglycerol (dioctadec-11-enoyl, n-C18:1) in the periplasm. Phosphatidylglycerol phosphate phosphatase (periplasm, n-C18:1) (EC 3.1.3.27), encoded by G_PA14_11470 [JYG34_02730].
- H2O + Phosphatidylethanolamine (dihexadecanoyl, n-C16:0) -> H+ + Hexadecanoate (n-C16:0) + 1-Acyl-sn-glycero-3-phosphoethanolamine (n-C16:0) in the periplasm. Phospholipase A2 (phosphatidylethanolamine, n-C16:0) (periplasm), no gene assigned.
- H2O + 1-Acyl-sn-glycero-3-phosphoethanolamine (n-C16:0) -> H+ + Hexadecanoate (n-C16:0) + Sn-Glycero-3-phosphoethanolamine in the periplasm. Lysophospholipase L1 (2-acylglycerophosphoethanolamine, n-C16:0) (periplasm) (EC 3.1.1.5, 3.1.2.-), encoded by G_PA14_27160 [JYG34_09220].
- H2O + Phosphatidylethanolamine (dioctadecanoyl, n-C18:0) -> H+ + Octadecanoate (n-C18:0) + 1-Acyl-sn-glycero-3-phosphoethanolamine (n-C18:0) in the periplasm. Phospholipase A2 (phosphatidylethanolamine, n-C18:0) (periplasm), no gene assigned.
- H2O + 1-Acyl-sn-glycero-3-phosphoethanolamine (n-C18:0) -> H+ + Octadecanoate (n-C18:0) + Sn-Glycero-3-phosphoethanolamine in the periplasm. Lysophospholipase L1 (2-acylglycerophosphoethanolamine, n-C18:0) (periplasm) (EC 3.1.1.5, 3.1.2.-), encoded by G_PA14_27160 [JYG34_09220].
- H+ + NADH + Dihydroxyacetone phosphate -> NAD+ + Glycerol 3-phosphate in the cytosol. sn-Glycerol-3-phosphate:NAD+ 2-oxidoreductase (EC 1.1.1.94), encoded by G_PA14_43640 [JYG34_17255].
- H2O + Phosphatidylethanolamine (didodecanoyl, n-C12:0) -> H+ + Dodecanoate (n-C12:0) + 1-Acyl-sn-glycero-3-phosphoethanolamine (n-C12:0) in the periplasm. Phospholipase A2 (phosphatidylethanolamine, n-C12:0) (periplasm), no gene assigned.
- H2O + 1-Acyl-sn-glycero-3-phosphoethanolamine (n-C12:0) -> H+ + Dodecanoate (n-C12:0) + Sn-Glycero-3-phosphoethanolamine in the periplasm. Lysophospholipase L1 (2-acylglycerophosphoethanolamine, n-C12:0) (periplasm) (EC 3.1.1.5, 3.1.2.-), encoded by G_PA14_27160 [JYG34_09220].
- H2O + Phosphatidylethanolamine (dihexadec-9enoyl, n-C16:1) -> H+ + Hexadecenoate (n-C16:1) + 1-Acyl-sn-glycero-3-phosphoethanolamine (n-C16:1) in the periplasm. Phospholipase A2 (phosphatidylethanolamine, n-C16:1) (periplasm), no gene assigned.
- H2O + 1-Acyl-sn-glycero-3-phosphoethanolamine (n-C16:1) -> H+ + Hexadecenoate (n-C16:1) + Sn-Glycero-3-phosphoethanolamine in the periplasm. Lysophospholipase L1 (2-acylglycerophosphoethanolamine, n-C16:1) (periplasm) (EC 3.1.1.5, 3.1.2.-), encoded by G_PA14_27160 [JYG34_09220].